Xenobiotics metabolism in Escherichia coli 75
Subsystem of AGORA2 Escherichia coli 75, a genome-scale metabolic model of Escherichia coli 75, version 2.01. It holds 38 reactions and 41 genes.

reaction | equation | compartment | EC | gene rule | PMID
2-Aryl-2-methylmalonate carboxy-lyase | 2-Aryl-2-methylmalonate + proton ⇌ 2-Arylpropionate + Carbon dioxide | cytosol | - | EC75_RS14825 or WP_001283490.1 | -
alcophosphamide:NAD+ oxidoreductase | Aldophosphamide + proton + Nicotinamide adenine dinucleotide - reduced ⇌ Alcophosphamide + Nicotinamide adenine dinucleotide | cytosol | - | WP_001058802.1 or EC75_RS23705 or EC75_RS03230 or EC75_RS02950 or EC75_RS07490 or EC75_RS21460 or EC75_RS17420 or WP_000741518.1 | -
2-carboxybenzaldehyde dehydrogenase | Water + Nicotinamide adenine dinucleotide + o-Formylbenzoic acid ⇌ 2 proton + Nicotinamide adenine dinucleotide - reduced + Phthalate | cytosol | - | EC75_RS08790 or WP_000799945.1 | -
Cyclohexylamine:oxygen oxidoreductase (deaminating) | Cyclohexylamine + Water + O2 → Cyclohexanone + Hydrogen peroxide + Ammonium | cytosol | - | EC75_RS13865 or WP_001094503.1 | -
(1-Hydroxycyclohexan-1-yl)acetyl-CoA cyclohexanone-lyase | (1-Hydroxycyclohexan-1-yl)acetyl-CoA ⇌ Acetyl-CoA + Cyclohexanone + proton | cytosol | - | EC75_RS03355 or WP_001013499.1 | -
cis-3-Chloro-2-propene-1-ol:NAD+ oxidoreductase | cis-3-Chloro-2-propene-1-ol + Nicotinamide adenine dinucleotide ⇌ cis-3-Chloroallyl aldehyde + proton + Nicotinamide adenine dinucleotide - reduced | cytosol | - | WP_000741518.1 or EC75_RS17420 or EC75_RS02950 or EC75_RS07490 or EC75_RS21460 or EC75_RS03230 or WP_001058802.1 or EC75_RS23705 | -
Cephalosporin-C acetylhdrolase | Cephalosporin C + Water ⇌ Acetate + Deacetylcephalosporin C + proton | cytosol | - | WP_001336442.1 | -
Malonyl-CoA:3,4-dichloroaniline N-malonyltransferase | 3,4-Dichloroaniline + Malonyl-CoA ⇌ N-(3,4-Dichlorophenyl)-malonamate + Coenzyme A | cytosol | - | EC75_RS03030 or WP_000187922.1 | -
Dichloromethane chloride-lyase (chloride-hydrolysing) | Dichloromethane + Water ⇌ 2 Hydrochloric Acid + formaldehyde | cytosol | - | WP_000281668.1 or EC75_RS16690 or EC75_RS12710 | -
formaldehyde:NAD+ oxidoreductase (mycothiol-formylating) | formaldehyde + Mycothiol + Nicotinamide adenine dinucleotide ⇌ proton + Nicotinamide adenine dinucleotide - reduced + S-Formylmycothiol | cytosol | - | WP_000799945.1 or EC75_RS08790 | -
5,6-dihydro-5-fluorouracil amidohydrolase | 5,6-Dihydro-5-fluorouracil + Water ⇌ alpha-Fluoro-beta-ureidopropionic acid + proton | cytosol | - | EC75_RS17970 | -
5-deoxy-5-fluorocytidine aminohydrolase | 5-Deoxy-5-fluorocytidine + Water + proton ⇌ 5-Deoxy-5-fluorouridine + Ammonium | cytosol | - | EC75_RS04190 | -
N-Formimino-L-aspartate iminohydrolase | Water + N-Formimino-L-aspartate ⇌ N-Formyl-L-aspartate + Ammonium | cytosol | - | EC75_RS04125 | -
ATP:5-fluorodeoxyuridine 5-phosphotransferase | 5-Fluorodeoxyuridine + ATP ⇌ 5-Fluorodeoxyuridine monophosphate + ADP | cytosol | - | WP_001173673.1 | -
ATP:5-fluorouridine 5-phosphotransferase | 5-Fluorouridine + ATP ⇌ 5-Fluorouridine monophosphate + ADP | cytosol | - | WP_000808400.1 or EC75_RS11430 | -
5-fluorouridine monophosphate:diphosphate phospho-alpha-D-ribosyl-transferase | 5-Fluorouracil + proton + 5-Phospho-alpha-D-ribose 1-diphosphate ⇌ 5-Fluorouridine monophosphate + Diphosphate | cytosol | - | EC75_RS15075 or WP_000334221.1 | -
ATP:guanidinoethyyl-methyl-phosphate phosphotransferase | ATP + Guanidinoethyl methyl phosphate ⇌ ADP + proton + N-Phosphoguanidinoethyl methyl phosphate | cytosol | - | EC75_RS14235 or WP_000529576.1 | -
3-hydroxybenzaldehyde:NADP+ oxidoreductase | 3-Hydroxybenzaldehyde + Water + Nicotinamide adenine dinucleotide phosphate ⇌ 3-Hydroxybenzoate + 2 proton + Nicotinamide adenine dinucleotide phosphate - reduced | cytosol | - | WP_001446969.1 | -
4-Hydroxybenzoylformate carboxy-lyase | 4-Hydroxybenzoylformate + proton ⇌ 4-Hydroxybenzaldehyde (iJN746) + Carbon dioxide | cytosol | - | EC75_RS01505 | -
Trichloroethanol:NAD+ Oxidoreductase | Chloral Hydrate + proton + Nicotinamide adenine dinucleotide - reduced → Trichloroethanol + Water + Nicotinamide adenine dinucleotide | cytosol | 1.1.1.1 | EC75_RS03230 or WP_001058802.1 or EC75_RS23705 or WP_000741518.1 or EC75_RS21460 or EC75_RS07490 or EC75_RS02950 or EC75_RS17420 | -
4-Hydroxymethylsalicylaldehyde: NAD+ Oxidoreductase | 2-Hydroxy-4-hydroxymethyl-benzaldehyde + Water + Nicotinamide adenine dinucleotide ⇌ 4-Hydroxymethylsalicylate + 2 proton + Nicotinamide adenine dinucleotide - reduced | cytosol | - | WP_000799945.1 or EC75_RS08790 | -
1-Hydroxy-2-naphthaldehyde: NAD+ Oxidoreductase | 1-Hydroxy-2-naphthaldehyde + Water + Nicotinamide adenine dinucleotide ⇌ 1-Hydroxy-2-naphthoate + 2 proton + Nicotinamide adenine dinucleotide - reduced | cytosol | - | WP_000799945.1 or EC75_RS08790 | -
2-hydroxy-6-oxocyclohexane-1-carbonyl-CoA hydrolase (decyclizing) | 6-Oxo-2-hydroxycyclohexane-1-carboxyl-CoA + Water ⇌ 3-Hydroxypimelyl-CoA + proton | cytosol | - | EC75_RS15850 or EC75_RS03370 | -
4-hydroxy-5-phenyltetrahydro-1,3-oxazin-2-one:NAD+ oxidoreductase | 4-Hydroxy-5-phenyltetrahydro-1,3-oxazin-2-one + Nicotinamide adenine dinucleotide ⇌ 5-Phenyl-1,3-oxazinane-2,4-dione + proton + Nicotinamide adenine dinucleotide - reduced | cytosol | - | WP_000741518.1 or EC75_RS07490 or EC75_RS21460 or EC75_RS02950 or EC75_RS17420 or EC75_RS03230 or WP_001058802.1 or EC75_RS23705 | -
3-Isopropylbut-3-enoyl-CoA thioesterase | 3-Isopropylbut-3-enoyl-CoA + Water ⇌ 3-Isopropylbut-3-enoic acid + Coenzyme A + 2 proton | cytosol | - | EC75_RS15850 or EC75_RS03370 | -
2-Ketocyclohexane-1-carboxyl-CoA Hydrolase | 2-Oxocyclohexane-1-carbonyl-CoA + Water ⇌ 2 proton + Pimeloyl-CoA | cytosol | - | EC75_RS15850 or EC75_RS03370 | -
p-Methylbenzaldehyde:NADP+ oxidoreductase | Water + Nicotinamide adenine dinucleotide phosphate + p-Formyltoluene ⇌ 2 proton + Nicotinamide adenine dinucleotide phosphate - reduced + Toluate | cytosol | - | WP_001446969.1 | -
ATP:5-methyldeoxycytidine-5-phosphate phosphotransferase | ATP + Deoxy-5-methylcytidylate ⇌ 5-Methyldeoxycytidine diphosphate + ADP | cytosol | - | WP_000224573.1 | -
3-Methylsalicylaldehyde: NAD+ Oxidoreductase | Water + 2-Hydroxy-3-methylbenzaldehyde + Nicotinamide adenine dinucleotide ⇌ 3-Methylsalicylate + 2 proton + Nicotinamide adenine dinucleotide - reduced | cytosol | - | WP_000799945.1 or EC75_RS08790 | -
1-Naphthaldehyde: NAD+ Oxidoreductase | 1-Naphthaldehyde + Water + Nicotinamide adenine dinucleotide ⇌ alpha-Naphthoic acid + 2 proton + Nicotinamide adenine dinucleotide - reduced | cytosol | - | WP_000799945.1 or EC75_RS08790 | -
2-Naphthaldehyde: NAD+ Oxidoreductase | 2-Naphthaldehyde + Water + Nicotinamide adenine dinucleotide ⇌ beta-Naphthoic acid + 2 proton + Nicotinamide adenine dinucleotide - reduced | cytosol | - | EC75_RS08790 or WP_000799945.1 | -
Penicillin hydrolase | Water + Penicillin ⇌ proton + Penicilloic acid | cytosol | - | EC75_RS17970 | -
Pentanamide amidohydrolase | Water + Pentanamide ⇌ Valeric Acid + Ammonium | cytosol | - | WP_000912724.1 | -
Penicillin G Hydrolase | Water + Penicillin G → Benzylpenicilloic acid + proton | cytosol | - | EC75_RS17970 | -
2-phenyl-1,3-propanediol monocarbamate:NAD+ oxidoreductase | 2-Phenyl-1,3-propanediol monocarbamate + Nicotinamide adenine dinucleotide ⇌ 3-Carbamoyl-2-phenylpropionaldehyde + proton + Nicotinamide adenine dinucleotide - reduced | cytosol | - | EC75_RS07490 or EC75_RS21460 or EC75_RS02950 or EC75_RS17420 or WP_000741518.1 or WP_001058802.1 or EC75_RS23705 or EC75_RS03230 | -
trans-3-Chloro-2-propene-1-ol:NAD+ oxidoreductase | Nicotinamide adenine dinucleotide + trans-3-Chloro-2-propene-1-ol ⇌ proton + Nicotinamide adenine dinucleotide - reduced + trans-3-Chloroallyl aldehyde | cytosol | - | WP_000741518.1 or EC75_RS02950 or EC75_RS21460 or EC75_RS07490 or EC75_RS17420 or EC75_RS03230 or WP_001058802.1 or EC75_RS23705 | -
6-thioinosine 5-monophosphate:NAD+ oxidoreductase | 6-Thioinosine 5-monophosphate + Water + Nicotinamide adenine dinucleotide ⇌ 6-Thioxanthine 5-monophosphate + proton + Nicotinamide adenine dinucleotide - reduced | cytosol | - | WP_001299507.1 | -
ATP:viomycin O-phosphotransferase | ATP + Viomycin ⇌ ADP + proton + O-Phosphoviomycin | cytosol | - | EC75_RS18545 or WP_000002907.1 | -